Methane metabolism in Ligilactobacillus salivarius
Subsystem of 1624.699 (emmamglass/ProbioticsAndWomensHealth), a genome-scale metabolic model of Ligilactobacillus salivarius. It holds 6 reactions and 6 genes.
The model file names no subsystems; reactions are grouped by the subsystem or pathway that their identifiers have in BiGG, VMH, KEGG or MetaCyc, so a group may be only a fragment of its pathway.
The model names genes by KEGG entries, such as mvu:Metvu_0160. These are probably homologs, not this organism's own genes.

1. 5,10-methylenetetrahydromethanopterin:glycine hydroxymethyltransferase (rxn15964_c), EC 2.1.2.-, 2.1.2.1
   H4MPT + L-Serine <-> 5,10-Methylenetetrahydromethanopterin + H2O + Glycine  (cytosol)
   Genes: lsj:LSJ_0898c

2. 5,10-Methylenetetrahydromethanopterin:coenzyme-F420 oxidoreductase (rxn03085_c), EC 1.5.98.2, 1.5.99.11
   Reduced coenzyme F420 + 5,10-Methylenetetrahydromethanopterin <-> Coenzyme F420 + 5-Methyl-H4MPT + H+  (cytosol)
   Genes: mvu:Metvu_0160

3. Fructose-Bisphosphate Aldolase, Putative (rxn31335_c), EC 4.1.2.13
   Glycerone-phosphate + Glyceraldehyde3-phosphate <-> D-fructose-1,6-bisphosphate  (cytosol)
   Genes: lsl:LSL_0406

4. Fructose-1,6-Bisphosphatase, Putative / D-Fructose-1,6-Bisphosphate 1-Phosphohydrolase, Putative / Fbpase, Putative (rxn31218_c), EC 3.1.3.11
   H2O + D-fructose-1,6-bisphosphate <-> Phosphate + D-fructose-6-phosphate  (cytosol)
   Genes: lsi:HN6_01646

5. Phosphofructokinase (rxn34257_c), EC 2.7.1.11
   ATP + D-fructose-6-phosphate <-> ADP + H+ + D-fructose-1,6-bisphosphate  (cytosol)
   Genes: lsl:LSL_0866

6. (2S)-Lactyl-2-Diphospho-5'-Guanosine:7,8-Didemethyl-8-Hydroxy-5-Deazariboflavin Lactylphosphotransferase (rxn16235_c), EC 2.7.8.28
   7,8-didemethyl-8-hydroxy-5-deazariboflavin + lactyl-(2)-diphospho-(5')-guanosine -> 10-[(2S,3S,4R)-5-{[(1S)-1-carboxylatoethyl phosphonato]oxy}-2,3,4-trihydroxypentyl]-8-hydroxy- 2,4-dioxo-2H,3H,4H,10H-pyrimido[4,5-b]quinolin-3-ide + H+ + GMP  (cytosol)
   Genes: msi:Msm_0974

Genes: lsj:LSJ_0898c, mvu:Metvu_0160, lsl:LSL_0406, lsi:HN6_01646, msi:Msm_0974, lsl:LSL_0866